SRR22360818_bin.16 (ParkinsonLab/Chicken_microbiome): dTDP-L-rhamnose biosynthesis
Organism: an organism or community that the file does not name
3 reactions and 2 genes.

1. dTTP:alpha-D-glucose-1-phosphate thymidylyltransferase, EC 2.7.7.24
   Glucose-1-phosphate + TTP <=> PPi + dTDPglucose  (cytosol)
   Genes: k141_77601_2295_1429

2. dTDP-6-deoxy-L-mannose:NADP+ 4-oxidoreductase, EC 1.1.1.133
   NADP + dTDP-rhamnose <=> H+ + NADPH + dTDP-4-oxo-L-rhamnose  (cytosol)
   Genes: k141_77601_1393_470

3. dTDP-6-deoxy-L-mannose:NADP+ 4-oxidoreductase, EC 1.1.1.133
   NADP + GDP-L-rhamnose <=> H+ + NADPH + GDP-4-oxo-L-rhamnose  (cytosol)
   Genes: k141_77601_1393_470